Metabolic pathways - Spirosoma pollinicola (part 5 of 8)
KEGG pathway spir01100
Organism: Spirosoma pollinicola (Prokaryotes > Bacteria > Bacteroidota > Spirosoma)
Derived from the reference map by orthology, which does not show that the pathway is active here.

GDP-DDmanHep biosynthesis, sedoheptulose-7P => GDP-DDmanHep (module M01028, partly present)
Step 3: D-glycero-alpha-D-manno-Heptose 1,7-bisphosphate <=> D-glycero-alpha-D-manno-Heptose 1-phosphate. D-glycero-alpha-D-manno-Heptose 1,7-bisphosphate + H2O <=> D-glycero-alpha-D-manno-Heptose 1-phosphate + Orthophosphate (R09771, EC 3.1.3.83). Catalysed by D-glycero-D-manno-heptose 1,7-bisphosphate phosphatase: CWM47_35615.
Step 4: D-glycero-alpha-D-manno-Heptose 1-phosphate <=> GDP-D-glycero-alpha-D-manno-heptose. Reaction R09772. No gene is listed for this step.

Galactofuranan biosynthesis, decaprenyl phosphate + UDP-GlcNAc (+ dTDP-Rha/UDP-Galf) => GL-5 (module M00888, partly present)
Step 1: Decaprenol phosphate + UDP-N-acetyl-D-glucosamine <=> GlcNAc-pyrophosphoryldecaprenol. UDP-N-acetyl-D-glucosamine + Decaprenol phosphate <=> UMP + GlcNAc-pyrophosphoryldecaprenol (R12075, EC 2.7.8.35). Catalysed by UDP-GlcNAc:undecaprenyl-phosphate/decaprenyl-phosphate GlcNAc-1-phosphate transferase: CWM47_20325.
Step 2: GlcNAc-pyrophosphoryldecaprenol + dTDP-L-rhamnose <=> Rhamnosyl-N-acetyl-glucosaminyl-decaprenyl diphosphate. Reaction R12077. No gene is listed for this step.
Step 3: Rhamnosyl-N-acetyl-glucosaminyl-decaprenyl diphosphate + UDP-alpha-D-galactofuranose <=> Glycolipid 3. UDP-alpha-D-galactofuranose + Rhamnosyl-N-acetyl-glucosaminyl-decaprenyl diphosphate <=> UDP + Glycolipid 3 (R12078, EC 2.4.1.287). Catalysed by rhamnopyranosyl-N-acetylglucosaminyl-diphospho-decaprenol beta-1,3/1,4-galactofuranosyltransferase: CWM47_12615, CWM47_36330.
Step 4: Glycolipid 3 <=> Glycolipid 4. UDP-alpha-D-galactofuranose + Glycolipid 3 <=> UDP + Glycolipid 4 (R12079, EC 2.4.1.287). Catalysed by rhamnopyranosyl-N-acetylglucosaminyl-diphospho-decaprenol beta-1,3/1,4-galactofuranosyltransferase: CWM47_12615, CWM47_36330.
Step 5: Glycolipid 4 <=> Glycolipid 5. Reaction R12080. No gene is listed for this step.

CMP-Pse5Ac7Ac biosynthesis, UDP-GlcNAc => CMP-Pse5Ac7Ac (module M01007, partly present)
Step 1: UDP-N-acetyl-alpha-D-glucosamine <=> UDP-2-acetamido-2,6-dideoxy-beta-L-arabino-hexos-4-ulose. UDP-N-acetyl-alpha-D-glucosamine <=> UDP-2-acetamido-2,6-dideoxy-beta-L-arabino-hexos-4-ulose + H2O (R09697, EC 4.2.1.115). Catalysed by UDP-N-acetylglucosamine 4,6-dehydratase: pseB (CWM47_05795).
Step 2: UDP-2-acetamido-2,6-dideoxy-beta-L-arabino-hexos-4-ulose <=> UDP-4-amino-4,6-dideoxy-N-acetyl-beta-L-altrosamine. Reaction R09825. No gene is listed for this step.
Step 3: UDP-4-amino-4,6-dideoxy-N-acetyl-beta-L-altrosamine <=> UDP-2,4-bis(acetamido)-2,4,6-trideoxy-beta-L-altropyranose. Reaction R09842. No gene is listed for this step.
Step 4: UDP-2,4-bis(acetamido)-2,4,6-trideoxy-beta-L-altropyranose <=> 2,4-Bis(acetamido)-2,4,6-trideoxy-beta-L-altropyranose. UDP-2,4-bis(acetamido)-2,4,6-trideoxy-beta-L-altropyranose + H2O <=> 2,4-Bis(acetamido)-2,4,6-trideoxy-beta-L-altropyranose + UDP (R09834, EC 3.6.1.57). Catalysed by UDP-2,4-diacetamido-2,4,6-trideoxy-beta-L-altropyranose hydrolase: pseG (CWM47_05765).
Step 5: 2,4-Bis(acetamido)-2,4,6-trideoxy-beta-L-altropyranose <=> Pseudaminic acid. Reaction R09841. No gene is listed for this step.
Step 6: Pseudaminic acid <=> CMP-pseudaminic acid. Pseudaminic acid + CTP <=> CMP-pseudaminic acid + Diphosphate (R09843, EC 2.7.7.81). Catalysed by pseudaminic acid cytidylyltransferase: pseF (CWM47_05770).

Serine biosynthesis, glycerate-3P => serine (module M00020, partly present)
Step 1: 3-Phospho-D-glycerate <=> 3-Phosphonooxypyruvate. 3-Phospho-D-glycerate + NAD+ <=> 3-Phosphonooxypyruvate + NADH + H+ (R01513, EC 1.1.1.95). Catalysed by D-3-phosphoglycerate dehydrogenase / 2-oxoglutarate reductase: CWM47_12530, CWM47_29960.
Step 2: 3-Phosphonooxypyruvate <=> O-Phospho-L-serine. O-Phospho-L-serine + 2-Oxoglutarate <=> 3-Phosphonooxypyruvate + L-Glutamate (R04173, EC 2.6.1.52). Catalysed by phosphoserine aminotransferase: CWM47_07530, CWM47_29965.
Step 3: O-Phospho-L-serine <=> L-Serine. Reaction R00582. No gene is listed for this step.

GABA biosynthesis, eukaryotes, putrescine => GABA (module M00135, partly present)
Step 1: Putrescine <=> N-Acetylputrescine. Reaction R01156. No gene is listed for this step.
Step 2: N-Acetylputrescine <=> N4-Acetylaminobutanal. N-Acetylputrescine + H2O + Oxygen <=> N4-Acetylaminobutanal + Ammonia + Hydrogen peroxide (R04025, EC 1.4.3.4). Catalysed by monoamine oxidase: CWM47_26775.
Step 3: N4-Acetylaminobutanal <=> 4-Acetamidobutanoate. N4-Acetylaminobutanal + NAD+ + H2O <=> 4-Acetamidobutanoate + NADH + H+ (R05050, EC 1.2.1.3). Catalysed by aldehyde dehydrogenase (NAD+): CWM47_14060.
Step 4: 4-Acetamidobutanoate <=> 4-Aminobutanoate. Reaction R01987. No gene is listed for this step.

Glycogen degradation, glycogen => glucose-6P (module M00855, partly present)
Step 1: Starch <=> D-Glucose 1-phosphate. Starch + Orthophosphate <=> Amylose + D-Glucose 1-phosphate (R02111, EC 2.4.1.1). Catalysed by glycogen phosphorylase: CWM47_22000; 4-alpha-glucanotransferase: malQ (CWM47_11315).
Step 2: D-Glucose 1-phosphate <=> D-Glucose 6-phosphate (R08639, EC 5.4.2.2). Catalysed by phosphoglucomutase: CWM47_18220.

UDP-GalNAcA biosynthesis, UDP-GlcNAc => UDP-GalNAcA (module M01036, partly present)
Step 1: UDP-N-acetyl-alpha-D-glucosamine <=> UDP-N-acetyl-2-amino-2-deoxy-D-glucuronate. UDP-N-acetyl-alpha-D-glucosamine + 2 NAD+ + H2O <=> UDP-N-acetyl-2-amino-2-deoxy-D-glucuronate + 2 NADH + 2 H+ (R00421, EC 1.1.1.136). Catalysed by UDP-N-acetyl-D-glucosamine/UDP-N-acetyl-D-galactosamine dehydrogenase: CWM47_29115.
Step 2: UDP-N-acetyl-2-amino-2-deoxy-D-glucuronate <=> UDP-N-acetyl-D-galactosaminuronic acid. Reaction R08706. No gene is listed for this step.
Step 3: From the substrate of step 1: UDP-N-acetyl-alpha-D-glucosamine <=> UDP-N-acetyl-D-galactosamine. Reaction R00418. No gene is listed for this step.
Step 4: UDP-N-acetyl-D-galactosamine <=> UDP-N-acetyl-D-galactosaminuronic acid. UDP-N-acetyl-D-galactosamine + 2 NAD+ + H2O <=> UDP-N-acetyl-D-galactosaminuronic acid + 2 NADH + 2 H+ (R06894, EC 1.1.1.-). Catalysed by UDP-N-acetyl-D-glucosamine/UDP-N-acetyl-D-galactosamine dehydrogenase: CWM47_29115.

Lutein biosynthesis, plants, lycopene => lutein (module M01040, partly present)
Step 1: Lycopene <=> delta-Carotene. Reaction R06963. No gene is listed for this step.
Step 2: delta-Carotene <=> alpha-Carotene (R06962, EC 5.5.1.19). Catalysed by lycopene beta-cyclase: CWM47_09265.
Step 3: alpha-Carotene <=> Zeinoxanthin. alpha-Carotene + 2 Reduced ferredoxin + H+ + Oxygen <=> Zeinoxanthin + 2 Oxidized ferredoxin + H2O (R07530, EC 1.14.15.24). Catalysed by beta-carotene 3-hydroxylase: CWM47_15460.
Step 4: Zeinoxanthin <=> Lutein. Reaction R07531. No gene is listed for this step.

Further reactions
  Delta7-Avenasterol <=> 5-Dehydroavenasterol. Delta7-Avenasterol + 2 Ferrocytochrome b5 + Oxygen + 2 H+ <=> 5-Dehydroavenasterol + 2 Ferricytochrome b5 + 2 H2O (R07486, EC 1.14.19.20). Catalysed by Delta7-sterol 5-desaturase: CWM47_18135.
  Episterol <=> 5-Dehydroepisterol. Episterol + 2 Ferrocytochrome b5 + Oxygen + 2 H+ <=> 5-Dehydroepisterol + 2 Ferricytochrome b5 + 2 H2O (R07491, EC 1.14.19.20). Catalysed by Delta7-sterol 5-desaturase: CWM47_18135.
  3-Hydroxypropionyl-CoA <=> Propenoyl-CoA. 3-Hydroxypropionyl-CoA <=> Propenoyl-CoA + H2O (R03045, EC 4.2.1.17). Catalysed by 3-hydroxyacyl-CoA dehydrogenase / enoyl-CoA hydratase / 3-hydroxybutyryl-CoA epimerase: CWM47_26760.
  Lathosterol <=> 7-Dehydrocholesterol. Lathosterol + 2 Ferrocytochrome b5 + Oxygen + 2 H+ <=> 7-Dehydrocholesterol + 2 Ferricytochrome b5 + 2 H2O (R07215, EC 1.14.19.20). Catalysed by Delta7-sterol 5-desaturase: CWM47_18135.
  3-Oxo-OPC8-CoA <=> OPC6-CoA. OPC6-CoA + Acetyl-CoA <=> CoA + 3-Oxo-OPC8-CoA (R07891, EC 2.3.1.16). Catalysed by acetyl-CoA acyltransferase: CWM47_11355.
  3-Oxo-OPC6-CoA <=> OPC4-CoA. OPC4-CoA + Acetyl-CoA <=> CoA + 3-Oxo-OPC6-CoA (R07895, EC 2.3.1.16). Catalysed by acetyl-CoA acyltransferase: CWM47_11355.
  3-Oxo-OPC4-CoA <=> (+)-7-Isojasmonic acid CoA. (+)-7-Isojasmonic acid CoA + Acetyl-CoA <=> CoA + 3-Oxo-OPC4-CoA (R07899, EC 2.3.1.16). Catalysed by acetyl-CoA acyltransferase: CWM47_11355.
  Dolichyl phosphate <=> Dolichyl beta-D-glucosyl phosphate. UDP-glucose + Dolichyl phosphate <=> UDP + Dolichyl beta-D-glucosyl phosphate (R01005, EC 2.4.1.117). Catalysed by dolichyl-phosphate beta-glucosyltransferase: CWM47_25620.
  Pyruvate <=> Oxaloacetate. ATP + Pyruvate + HCO3- <=> ADP + Orthophosphate + Oxaloacetate (R00344, EC 6.4.1.1). Catalysed by pyruvate carboxylase: CWM47_05020.
  (2S)-Ethylmalonyl-CoA <=> (2R)-Ethylmalonyl-CoA (R09979, EC 5.1.99.1). Catalysed by methylmalonyl-CoA/ethylmalonyl-CoA epimerase: mce.
  2-Oxoglutarate <=> L-Glutamate. L-Glutamate + NADP+ + H2O <=> 2-Oxoglutarate + Ammonia + NADPH + H+ (R00248, EC 1.4.1.13, 1.4.1.3). Catalysed by glutamate dehydrogenase (NAD(P)+): CWM47_10780; glutamate synthase (NADPH) large chain: CWM47_08000; glutamate synthase (NADPH) small chain: gltD (CWM47_07995).
  5'-Methylthioadenosine <=> 5-Methylthio-D-ribose. 5'-Methylthioadenosine + H2O <=> Adenine + 5-Methylthio-D-ribose (R01401, EC 3.2.2.9). Catalysed by adenosylhomocysteine nucleosidase: CWM47_32935.
  5-Methylthio-D-ribose <=> S-Methyl-5-thio-D-ribose 1-phosphate. ATP + 5-Methylthio-D-ribose <=> ADP + S-Methyl-5-thio-D-ribose 1-phosphate (R04143, EC 2.7.1.100). Catalysed by 5-methylthioribose kinase: CWM47_11120.
  5'-Methylthioadenosine <=> S-Methyl-5-thio-D-ribose 1-phosphate. 5'-Methylthioadenosine + Orthophosphate <=> Adenine + S-Methyl-5-thio-D-ribose 1-phosphate (R01402, EC 2.4.2.28). Catalysed by purine-nucleoside/S-methyl-5'-thioadenosine phosphorylase / adenosine deaminase: CWM47_12230.
  (S)-3-Hydroxy-3-methylglutaryl-CoA <=> (R)-Mevalonate. (R)-Mevalonate + CoA + 2 NADP+ <=> (S)-3-Hydroxy-3-methylglutaryl-CoA + 2 NADPH + 2 H+ (R02082, EC 1.1.1.34). Catalysed by hydroxymethylglutaryl-CoA reductase (NADPH): CWM47_28475.
  (5S,6S)-6-Amino-5-hydroxycyclohexa-1,3-diene-1-carboxylate <=> (1R,6S)-6-Amino-5-oxocyclohex-2-ene-1-carboxylate (R09707, EC 5.3.3.17). Catalysed by trans-2,3-dihydro-3-hydroxyanthranilate isomerase: CWM47_19815.
  5-Oxopentanoate <=> Glutarate. 5-Oxopentanoate + NAD+ + H2O <=> Glutarate + NADH + H+ (R02401, EC 1.2.1.20). Catalysed by succinate-semialdehyde dehydrogenase / glutarate-semialdehyde dehydrogenase: CWM47_05210.
  (S)-2-Hydroxyglutarate <=> 2-Oxoglutarate. (S)-2-Hydroxyglutarate + Quinone <=> 2-Oxoglutarate + Hydroquinone (R12217, EC 1.1.5.13). Catalysed by (S)-2-hydroxyglutarate dehydrogenase: CWM47_10675.
  Glutaryl-CoA <=> Crotonoyl-CoA. Glutaryl-CoA + Electron-transferring flavoprotein <=> Crotonoyl-CoA + Reduced electron-transferring flavoprotein + CO2 (R02488, EC 1.3.8.6). Catalysed by glutaryl-CoA dehydrogenase: CWM47_30260.
  L-2-Aminoadipate 6-semialdehyde <=> L-2-Aminoadipate (R13037). Catalysed by L-aminoadipate-semialdehyde dehydrogenase: CWM47_17870.
  Hydroxypyruvate <=> D-Glycerate. D-Glycerate + NAD+ <=> Hydroxypyruvate + NADH + H+ (R01388, EC 1.1.1.29). Catalysed by glycerate dehydrogenase: CWM47_23740.
  D-Glycerate <=> 2-Phospho-D-glycerate. D-Glycerate + ATP <=> 2-Phospho-D-glycerate + ADP (R08572, EC 2.7.1.165). Catalysed by glycerate 2-kinase: CWM47_03200.
  2-Methoxy-6-all-trans-polyprenyl-1,4-benzoquinol <=> 5-Methoxy-2-methyl-3-(all-trans-polyprenyl)benzene-1,4-diol. S-Adenosyl-L-methionine + 2-Methoxy-6-all-trans-polyprenyl-1,4-benzoquinol <=> S-Adenosyl-L-homocysteine + 5-Methoxy-2-methyl-3-(all-trans-polyprenyl)benzene-1,4-diol (R09737, EC 2.1.1.201). Catalysed by demethylmenaquinone methyltransferase / 2-methoxy-6-polyprenyl-1,4-benzoquinol methylase: CWM47_24185.
  Xylitol <=> D-Xylulose. Xylitol + NAD+ <=> D-Xylulose + NADH + H+ (R01896, EC 1.1.1.14). Catalysed by L-iditol 2-dehydrogenase: CWM47_04715.
  D-Xylulose <=> D-Xylulose 5-phosphate. ATP + D-Xylulose <=> ADP + D-Xylulose 5-phosphate (R01639, EC 2.7.1.17). Catalysed by xylulokinase: CWM47_05900.
  Cob(II)yrinate a,c diamide <=> Adenosyl cobyrinate a,c diamide. 2 ATP + 2 Cob(II)yrinate a,c diamide + [Reduced NADPH---hemoprotein reductase] <=> 2 Triphosphate + 2 Adenosyl cobyrinate a,c diamide + [Oxidized NADPH---hemoprotein reductase] (R12184, EC 2.5.1.17). Catalysed by cob(I)alamin adenosyltransferase: CWM47_29830.
  Heparan sulfate <=> (GlcA)2 (GlcN)1 (GlcNAc)1 (LIdoA)1 (S)4. Heparan sulfate + H2O <=> Heparan sulfate + G13034 (R07811, EC 3.2.1.166). Catalysed by heparanase: CWM47_02705.
  (GlcA)2 (GlcN)1 (GlcNAc)1 (S)3 <=> (GlcA)2 (GlcN)1 (GlcNAc)1 (S)2. G13036 + H2O <=> G13037 + Sulfate (R07814, EC 3.10.1.1). Catalysed by N-sulfoglucosamine sulfohydrolase: CWM47_28675.
  (GlcA)2 (GlcNAc)1 (S)1 <=> (GlcA)1 (GlcNAc)1 (S)1. G13040 + H2O <=> G09660 + D-Glucuronate (R07818, EC 3.2.1.31). Catalysed by beta-glucuronidase: CWM47_10620.
  Phenylacetyl-CoA <=> 2-(1,2-Epoxy-1,2-dihydrophenyl)acetyl-CoA. Phenylacetyl-CoA + Oxygen + NADPH + H+ <=> 2-(1,2-Epoxy-1,2-dihydrophenyl)acetyl-CoA + H2O + NADP+ (R09838, EC 1.14.13.149). Catalysed by ring-1,2-phenylacetyl-CoA epoxidase subunit PaaE: CWM47_11290, CWM47_14835.
  2-(1,2-Epoxy-1,2-dihydrophenyl)acetyl-CoA <=> 2-Oxepin-2(3H)-ylideneacetyl-CoA (R09837, EC 5.3.3.18). Catalysed by 2-(1,2-epoxy-1,2-dihydrophenyl)acetyl-CoA isomerase: CWM47_02440.
  3-Oxo-5,6-dehydrosuberyl-CoA <=> 5-Carboxy-2-pentenoyl-CoA. 3-Oxo-5,6-dehydrosuberyl-CoA + CoA <=> 5-Carboxy-2-pentenoyl-CoA + Acetyl-CoA (R09839, EC 2.3.1.223). Catalysed by 2-(1,2-epoxy-1,2-dihydrophenyl)acetyl-CoA isomerase: CWM47_02440.
  5-Carboxy-2-pentenoyl-CoA <=> (3S)-3-Hydroxyadipyl-CoA. 5-Carboxy-2-pentenoyl-CoA + H2O <=> (3S)-3-Hydroxyadipyl-CoA (R06942, EC 4.2.1.17). Catalysed by 3-hydroxyacyl-CoA dehydrogenase / enoyl-CoA hydratase / 3-hydroxybutyryl-CoA epimerase: CWM47_26760.
  (3S)-3-Hydroxyadipyl-CoA <=> 3-Oxoadipyl-CoA. (3S)-3-Hydroxyadipyl-CoA + NAD+ <=> 3-Oxoadipyl-CoA + NADH + H+ (R06941, EC 1.1.1.157, 1.1.1.35). Catalysed by 3-hydroxybutyryl-CoA dehydrogenase: CWM47_22225; 3-hydroxyacyl-CoA dehydrogenase / enoyl-CoA hydratase / 3-hydroxybutyryl-CoA epimerase: CWM47_26760.
  3-Oxoadipyl-CoA <=> Succinyl-CoA. Succinyl-CoA + Acetyl-CoA <=> CoA + 3-Oxoadipyl-CoA (R00829, EC 2.3.1.16). Catalysed by acetyl-CoA acyltransferase: CWM47_11355.
  Coproporphyrin III <=> Fe-coproporphyrin III. Fe-coproporphyrin III + 2 H+ <=> Coproporphyrin III + Fe2+ (R11329, EC 4.99.1.9). Catalysed by protoporphyrin/coproporphyrin ferrochelatase: CWM47_02360.
  3-Hydroxy-L-kynurenine <=> 3-Hydroxyanthranilate. 3-Hydroxy-L-kynurenine + H2O <=> 3-Hydroxyanthranilate + L-Alanine (R02668, EC 3.7.1.3). Catalysed by kynureninase: kynU (CWM47_04085).
  Glycine <=> Iminoglycine. Glycine + Oxygen <=> Iminoglycine + Hydrogen peroxide (R07463, EC 1.4.3.19). Catalysed by glycine oxidase: CWM47_09575.
  (Z)-But-2-ene-1,2,3-tricarboxylate <=> (2S,3R)-3-Hydroxybutane-1,2,3-tricarboxylate. (2S,3R)-3-Hydroxybutane-1,2,3-tricarboxylate <=> (Z)-But-2-ene-1,2,3-tricarboxylate + H2O (R04425, EC 4.2.1.99). Catalysed by aconitate hydratase A / 2-methylisocitrate dehydratase: CWM47_14470.
  GDP-mannose <=> GDP-L-galactose (R00889, EC 5.1.3.18). Catalysed by GDP-D-mannose 3', 5'-epimerase: CWM47_12600.
  Oxaloacetate <=> L-Aspartate. L-Aspartate + 2-Oxoglutarate <=> Oxaloacetate + L-Glutamate (R00355, EC 2.6.1.1). Catalysed by aspartate aminotransferase: CWM47_05235.
  Pyruvate <=> L-Alanine. L-Alanine + 2-Oxoglutarate <=> Pyruvate + L-Glutamate (R00258, EC 2.6.1.2). Catalysed by alanine-synthesizing transaminase: CWM47_13875.
  Anthraniloyl-CoA <=> 2-Methylquinolin-4-ol. Anthraniloyl-CoA + 2 Malonyl-CoA <=> 2-Methylquinolin-4-ol + 3 CO2 + 3 CoA (R12049, EC 2.3.1.-). Catalysed by acyl carrier protein: CWM47_05185, CWM47_06600, CWM47_11205.
  Indoleglycerol phosphate <=> Indole. Indoleglycerol phosphate <=> Indole + D-Glyceraldehyde 3-phosphate (R02340, EC 4.2.1.20). Catalysed by tryptophan synthase alpha chain: CWM47_29650, trpA; tryptophan synthase beta chain: trpB.
  Acetate <=> Acetyl phosphate. ATP + Acetate <=> ADP + Acetyl phosphate (R00315, EC 2.7.2.1). Catalysed by acetate kinase: CWM47_22005.
  Acetate <=> Acetyl-CoA. ATP + Acetate + CoA <=> AMP + Diphosphate + Acetyl-CoA (R00235, EC 6.2.1.1). Catalysed by acetyl-CoA synthetase: acs (CWM47_25875).
  5,10-Methylenetetrahydrofolate <=> 5-Methyltetrahydrofolate. 5-Methyltetrahydrofolate + NAD+ <=> 5,10-Methylenetetrahydrofolate + NADH + H+ (R07168, EC 1.5.1.54). Catalysed by methylenetetrahydrofolate reductase (NADH): metF (CWM47_30525).
  2-Oxo-3-hydroxy-4-phosphobutanoate <=> O-Phospho-4-hydroxy-L-threonine. O-Phospho-4-hydroxy-L-threonine + 2-Oxoglutarate <=> 2-Oxo-3-hydroxy-4-phosphobutanoate + L-Glutamate (R05085, EC 2.6.1.52). Catalysed by phosphoserine aminotransferase: CWM47_07530, CWM47_29965.
  3-Amino-2-oxopropyl phosphate <=> Pyridoxine phosphate. 3-Amino-2-oxopropyl phosphate + 1-Deoxy-D-xylulose 5-phosphate <=> Pyridoxine phosphate + Orthophosphate + 2 H2O (R05838, EC 2.6.99.2). Catalysed by pyridoxine 5-phosphate synthase: CWM47_26125.
  Pyridoxine phosphate <=> Pyridoxal phosphate. Pyridoxine phosphate + Oxygen <=> Hydrogen peroxide + Pyridoxal phosphate (R00278, EC 1.4.3.5). Catalysed by pyridoxamine 5'-phosphate oxidase: CWM47_04035, pdxH (CWM47_25920).
  D-Glyceraldehyde 3-phosphate <=> 3-Phospho-D-glycerate. D-Glyceraldehyde 3-phosphate + NADP+ + H2O <=> 3-Phospho-D-glycerate + NADPH + H+ (R01058, EC 1.2.1.9). Catalysed by glyceraldehyde-3-phosphate dehydrogenase (NADP+): CWM47_01685.
  Thiamin monophosphate <=> Thiamine. Thiamin monophosphate + H2O <=> Thiamine + Orthophosphate (R02135, EC 3.1.3.1, 3.1.3.100). Catalysed by alkaline phosphatase: CWM47_01240; ribosome biogenesis GTPase / thiamine phosphate phosphatase: rsgA (CWM47_15970).
  Thiamine <=> Thiamin diphosphate. ATP + Thiamine <=> AMP + Thiamin diphosphate (R00619, EC 2.7.6.2). Catalysed by thiamine pyrophosphokinase: CWM47_00610.
  2-trans,6-trans-Farnesal <=> Farnesoic acid. 2-trans,6-trans-Farnesal + NAD+ + H2O <=> Farnesoic acid + NADH + H+ (R08146, EC 1.2.1.3). Catalysed by aldehyde dehydrogenase (NAD+): CWM47_14060.
  3-Ureidopropionate <=> beta-Alanine. 3-Ureidopropionate + H2O <=> beta-Alanine + CO2 + Ammonia (R00905, EC 3.5.1.6). Catalysed by beta-ureidopropionase / N-carbamoyl-L-amino-acid hydrolase: CWM47_22715.
  (R)-3-Ureidoisobutyrate <=> (R)-3-Amino-2-methylpropanoate. (R)-3-Ureidoisobutyrate + H2O <=> (R)-3-Amino-2-methylpropanoate + CO2 + Ammonia (R04666, EC 3.5.1.6). Catalysed by beta-ureidopropionase / N-carbamoyl-L-amino-acid hydrolase: CWM47_22715.
  L-Threonine <=> 2-Oxobutanoate. L-Threonine <=> 2-Oxobutanoate + Ammonia (R00996, EC 4.3.1.19). Catalysed by threonine dehydratase: CWM47_27685.
  (Gal)1 (GlcNAc)2 (S)1 <=> (Gal)1 (GlcNAc)1 (S)1. G13074 + H2O <=> G01391 + N-Acetyl-D-glucosamine (R07809, EC 3.2.1.52). Catalysed by hexosaminidase: CWM47_05375, CWM47_06920, CWM47_14410, CWM47_22130.
  (Gal)1 (GlcNAc)2 (S)2 <=> (Gal)1 (GlcNAc)1 (S)1. G13073 + H2O <=> G01391 + N-Acetyl-D-glucosamine 6-sulfate (R07810, EC 3.2.1.52). Catalysed by hexosaminidase: CWM47_05375, CWM47_06920, CWM47_14410, CWM47_22130.
  S-Adenosyl-L-homocysteine <=> S-Ribosyl-L-homocysteine. S-Adenosyl-L-homocysteine + H2O <=> S-Ribosyl-L-homocysteine + Adenine (R00194, EC 3.2.2.9). Catalysed by adenosylhomocysteine nucleosidase: CWM47_32935.
  L-Cystathionine <=> L-Cysteine. L-Cystathionine + H2O <=> L-Cysteine + Ammonia + 2-Oxobutanoate (R01001, EC 4.4.1.1). Catalysed by cystathionine gamma-lyase: CWM47_10725.
  7,8-Dihydroneopterin 3'-triphosphate <=> 6-Pyruvoyltetrahydropterin. 7,8-Dihydroneopterin 3'-triphosphate <=> 6-Pyruvoyltetrahydropterin + Triphosphate (R04286, EC 4.2.3.12). Catalysed by 6-pyruvoyltetrahydropterin/6-carboxytetrahydropterin synthase: CWM47_02040, CWM47_08555.
  Ammonia <=> L-Glutamine. ATP + L-Glutamate + Ammonia <=> ADP + Orthophosphate + L-Glutamine (R00253, EC 6.3.1.2). Catalysed by glutamine synthetase: CWM47_07540, CWM47_07545, CWM47_11250.
  3-Oxopropanoate <=> Acetyl-CoA. 3-Oxopropanoate + CoA + NAD+ <=> Acetyl-CoA + CO2 + NADH + H+ (R00705, EC 1.2.1.18, 1.2.1.27). Catalysed by malonate-semialdehyde dehydrogenase (acetylating) / methylmalonate-semialdehyde dehydrogenase: mmsA (CWM47_14420).
  3-Oxopropanoate <=> Acetyl-CoA. 3-Oxopropanoate + CoA + NADP+ <=> Acetyl-CoA + CO2 + NADPH + H+ (R00706, EC 1.2.1.18). Catalysed by malonate-semialdehyde dehydrogenase (acetylating) / methylmalonate-semialdehyde dehydrogenase: mmsA.
  Dihydroceramide <=> N-Acylsphingosine. Dihydroceramide + 2 Ferrocytochrome b5 + Oxygen + 2 H+ <=> N-Acylsphingosine + 2 Ferricytochrome b5 + 2 H2O (R06519, EC 1.14.19.17). Catalysed by sphingolipid 4-desaturase/C4-monooxygenase: CWM47_26170.
  L-Ribulose 5-phosphate <=> D-Xylulose 5-phosphate (R05850, EC 5.1.3.4). Catalysed by L-ribulose-5-phosphate 4-epimerase: araD (CWM47_06755).
  4'-Dephosphorylated 1-PEtN-KDO-lipid A <=> H. pylori KDO-lipid A. 4'-Dephosphorylated 1-PEtN-KDO-lipid A + H2O <=> H. pylori KDO-lipid A + (R)-3-(Tetradecanoyloxy)hexadecanoic acid (R12204, EC 3.1.1.-). Catalysed by lipid A 3-O-deacylase: CWM47_33595.
  UDP-glucose <=> Amylose. UDP-glucose + Amylose <=> UDP + Amylose (R00292, EC 2.4.1.11). Catalysed by glycogen synthase: CWM47_15435.
  L-Serine <=> Pyruvate. L-Serine <=> Pyruvate + Ammonia (R00220, EC 4.3.1.17, 4.3.1.19). Catalysed by L-serine dehydratase: CWM47_00420; threonine dehydratase: CWM47_27685.
  3-Aminopropanal <=> beta-Alanine. 3-Aminopropanal + NAD+ + H2O <=> beta-Alanine + NADH + H+ (R00904, EC 1.2.1.3). Catalysed by aldehyde dehydrogenase (NAD+): CWM47_14060.
  8-Amino-7-(carboxyamino)nonanoate <=> Dethiobiotin. 8-Amino-7-(carboxyamino)nonanoate + ATP <=> Dethiobiotin + ADP + Orthophosphate (R12934, EC 6.3.3.3). Catalysed by dethiobiotin synthetase: bioD.
  CDP-3,6-dideoxy-D-glucose <=> CDP-3,6-dideoxy-D-mannose (R04266, EC 5.1.3.10). Catalysed by CDP-paratose 2-epimerase: CWM47_14810, CWM47_25525.
  L-Glutamate + L-Cysteine <=> gamma-L-Glutamyl-L-cysteine. ATP + L-Glutamate + L-Cysteine <=> ADP + Orthophosphate + gamma-L-Glutamyl-L-cysteine (R00894, EC 6.3.2.2). Catalysed by glutamate---cysteine ligase / carboxylate-amine ligase: CWM47_07080.
  L-Histidine <=> Hercynine. L-Histidine + 3 S-Adenosyl-L-methionine + H+ <=> Hercynine + 3 S-Adenosyl-L-homocysteine (R01169, EC 2.1.1.44). Catalysed by L-histidine Nalpha-methyltransferase: egtD (CWM47_26965).
  UDP-N-acetyl-2-amino-2-deoxy-D-glucuronate <=> UDP-2-acetamido-2-deoxy-alpha-D-ribo-hex-3-uluronate. UDP-N-acetyl-2-amino-2-deoxy-D-glucuronate + NAD+ <=> UDP-2-acetamido-2-deoxy-alpha-D-ribo-hex-3-uluronate + NADH + H+ (R10140, EC 1.1.1.335). Catalysed by UDP-N-acetyl-2-amino-2-deoxyglucuronate dehydrogenase: CWM47_04730.
  1D-myo-Inositol 3-phosphate <=> myo-Inositol. 1D-myo-Inositol 3-phosphate + H2O <=> myo-Inositol + Orthophosphate (R01187, EC 3.1.3.25). Catalysed by myo-inositol-1(or 4)-monophosphatase: CWM47_13380.
  L-Arginine <=> Agmatine. L-Arginine <=> Agmatine + CO2 (R00566, EC 4.1.1.19). Catalysed by arginine decarboxylase: CWM47_35620.
  (S)-Malate <=> Pyruvate + CO2. (S)-Malate + NADP+ <=> Pyruvate + CO2 + NADPH + H+ (R00216, EC 1.1.1.40). Catalysed by malate dehydrogenase (oxaloacetate-decarboxylating)(NADP+): CWM47_25785.
  2-Oxo-2,3-dihydrofuran-5-acetate <=> 3-Oxoadipate. 2-Oxo-2,3-dihydrofuran-5-acetate + H2O <=> 3-Oxoadipate (R02991, EC 3.1.1.24). Catalysed by 3-oxoadipate enol-lactonase / 4-carboxymuconolactone decarboxylase: CWM47_00590.
  1-Acyl-sn-glycerol 3-phosphate <=> Phosphatidate. Phosphatidate + CoA <=> 1-Acyl-sn-glycerol 3-phosphate + Acyl-CoA (R02241, EC 2.3.1.51). Catalysed by 1-acyl-sn-glycerol-3-phosphate acyltransferase: CWM47_10860, CWM47_17190.
  3-(Methylthio)acryloyl-CoA <=> Methanethiol + Acetaldehyde. 3-(Methylthio)acryloyl-CoA + 2 H2O <=> Acetaldehyde + Methanethiol + CoA + CO2 (R10936, EC 4.2.1.155). Catalysed by (methylthio)acryloyl-CoA hydratase: CWM47_14210.
  Canthaxanthin <=> Phoenicoxanthin. Canthaxanthin + 2 Reduced ferredoxin + H+ + Oxygen <=> Phoenicoxanthin + 2 Oxidized ferredoxin + H2O (R07568, EC 1.14.15.24). Catalysed by beta-carotene 3-hydroxylase: CWM47_15460.
  Phoenicoxanthin <=> Astaxanthin. Phoenicoxanthin + 2 Reduced ferredoxin + H+ + Oxygen <=> Astaxanthin + 2 Oxidized ferredoxin + H2O (R07572, EC 1.14.15.24). Catalysed by beta-carotene 3-hydroxylase: CWM47_15460.
  1,6-Anhydro-N-acetyl-beta-muramate <=> N-Acetylmuramic acid 6-phosphate. ATP + 1,6-Anhydro-N-acetyl-beta-muramate + H2O <=> ADP + N-Acetylmuramic acid 6-phosphate (R12755, EC 2.7.1.170). Catalysed by anhydro-N-acetylmuramic acid kinase: CWM47_15425.
  Prephenate <=> 3-(4-Hydroxyphenyl)pyruvate. Prephenate + NAD+ <=> 3-(4-Hydroxyphenyl)pyruvate + CO2 + NADH + H+ (R01728, EC 1.3.1.12). Catalysed by prephenate dehydrogenase: CWM47_24500.
  Succinate semialdehyde <=> Succinate. Succinate semialdehyde + NAD+ + H2O <=> Succinate + NADH + H+ (R00713, EC 1.2.1.16). Catalysed by succinate-semialdehyde dehydrogenase / glutarate-semialdehyde dehydrogenase: CWM47_05210.
  Succinate semialdehyde <=> Succinate. Succinate semialdehyde + NADP+ + H2O <=> Succinate + NADPH + H+ (R00714, EC 1.2.1.16, 1.2.1.79). Catalysed by succinate-semialdehyde dehydrogenase / glutarate-semialdehyde dehydrogenase: CWM47_05210.
  1-Acylglycerol <=> Glycerol. 1-Acylglycerol + H2O <=> Glycerol + Fatty acid (R01351, EC 3.1.1.23). Catalysed by acylglycerol lipase: CWM47_08330, CWM47_29270.
  Pectin <=> Pectate. Pectin + n H2O <=> n Methanol + Pectate (R02362, EC 3.1.1.11). Catalysed by pectinesterase: CWM47_05620.
  L-Arogenate <=> L-Phenylalanine. L-Arogenate <=> L-Phenylalanine + H2O + CO2 (R00691, EC 4.2.1.51). Catalysed by chorismate mutase / prephenate dehydratase: CWM47_20185.
  L-Glutamate 5-semialdehyde <=> L-Glutamate. L-Glutamate 5-semialdehyde + NADP+ + H2O <=> L-Glutamate + NADPH + H+ (R13148, EC 1.2.1.88). Catalysed by 1-pyrroline-5-carboxylate dehydrogenase: pruA (CWM47_29810).
  myo-Inositol <=> D-Glucuronate. myo-Inositol + Oxygen <=> D-Glucuronate + H2O (R01184, EC 1.13.99.1). Catalysed by inositol oxygenase: CWM47_29395.
  Nitrite <=> Ammonia. Ammonia + 3 NAD+ + 2 H2O <=> Nitrite + 3 NADH + 3 H+ (R00787, EC 1.7.1.15). Catalysed by nitrite reductase (NADH) large subunit: CWM47_11025; nitrite reductase (NADH) small subunit: nirD (CWM47_11020).
  UDP-N-acetyl-alpha-D-glucosamine <=> UDP-N-acetyl-D-mannosamine (R00420, EC 5.1.3.14). Catalysed by UDP-N-acetylglucosamine 2-epimerase (non-hydrolysing): CWM47_29085.
  Hexadecanoic acid <=> Palmitoyl-CoA. ATP + Hexadecanoic acid + CoA <=> AMP + Palmitoyl-CoA + Diphosphate (R01280, EC 6.2.1.3). Catalysed by long-chain-fatty-acid---CoA ligase: CWM47_16120, CWM47_19840, CWM47_22855.
  Ubiquinone + NADH + H+ => Ubiquinol + NAD+. Ubiquinone + NADH + H+ + 4 H+ <=> Ubiquinol + NAD+ + 4 H+ (R11945, EC 7.1.1.2). Catalysed by NADH-quinone oxidoreductase subunit D: CWM47_15155; NADH-quinone oxidoreductase subunit E: CWM47_11385; NADH-quinone oxidoreductase subunit F: CWM47_11380; NADH-quinone oxidoreductase subunit G: CWM47_11375; NADH-quinone oxidoreductase subunit H: CWM47_07485, CWM47_11370; NADH-quinone oxidoreductase subunit I: CWM47_11365; NADH-quinone oxidoreductase subunit J: CWM47_11360; NADH-quinone oxidoreductase subunit K: CWM47_26475, CWM47_27520; NADH-quinone oxidoreductase subunit L: CWM47_18780, CWM47_26490, CWM47_27515; NADH-quinone oxidoreductase subunit M: CWM47_26495, CWM47_27510; NADH-quinone oxidoreductase subunit N: CWM47_24270, CWM47_27505.
  D-Ribose 5-phosphate <=> 5-Phospho-alpha-D-ribose 1-diphosphate. ATP + D-Ribose 5-phosphate <=> AMP + 5-Phospho-alpha-D-ribose 1-diphosphate (R01049, EC 2.7.6.1). Catalysed by ribose-phosphate pyrophosphokinase: CWM47_25730.
  Plastoquinol + Oxidized plastocyanin => Plastoquinone + Reduced plastocyanin. Plastoquinol + 2 Oxidized plastocyanin + 2 H+ <=> Plastoquinone + 2 Reduced plastocyanin + 4 H+ (R03817, EC 7.1.1.6). Catalysed by cytochrome b6-f complex iron-sulfur subunit: CWM47_14115.
  2-Oxoadipate <=> Glutaryl-CoA. 2-Oxoadipate + CoA + NAD+ <=> Glutaryl-CoA + CO2 + NADH + H+ (R01933, EC 1.2.1.-). Catalysed by dihydrolipoyl dehydrogenase: lpdA; 2-oxoglutarate dehydrogenase E2 component (dihydrolipoamide succinyltransferase): CWM47_07330, CWM47_11800.
  Malonyl-[acyl-carrier protein] + Hexadecanoyl-[acp] <=> 3-Oxostearoyl-[acp]. Hexadecanoyl-[acp] + Malonyl-[acyl-carrier protein] <=> 3-Oxostearoyl-[acp] + Acyl-carrier protein + CO2 (R07762, EC 2.3.1.179). Catalysed by 3-oxoacyl-[acyl-carrier-protein] synthase II: CWM47_06605, fabF, CWM47_22830, CWM47_22840.
  3-Oxostearoyl-[acp] <=> (3R)-3-Hydroxyoctadecanoyl-[acyl-carrier protein]. 3-Oxostearoyl-[acp] + NADPH + H+ <=> (3R)-3-Hydroxyoctadecanoyl-[acyl-carrier protein] + NADP+ (R07763, EC 1.1.1.100). Catalysed by 3-oxoacyl-[acyl-carrier protein] reductase: CWM47_00750, CWM47_02630, fabG, CWM47_09205, CWM47_09510, CWM47_16050.
  (3R)-3-Hydroxyoctadecanoyl-[acyl-carrier protein] <=> (2E)-Octadecenoyl-[acp]. (3R)-3-Hydroxyoctadecanoyl-[acyl-carrier protein] <=> (2E)-Octadecenoyl-[acp] + H2O (R07764, EC 2.3.1.-, 4.2.1.-). Catalysed by 3-hydroxyacyl-[acyl-carrier-protein] dehydratase: CWM47_06610, CWM47_22835.
  (2E)-Octadecenoyl-[acp] <=> Octadecanoyl-[acyl-carrier protein]. (2E)-Octadecenoyl-[acp] + NADH + H+ <=> Octadecanoyl-[acyl-carrier protein] + NAD+ (R07765, EC 1.3.1.9). Catalysed by enoyl-[acyl-carrier protein] reductase I: CWM47_16305.
  Links beta-Carotene and Zeaxanthin. beta-Carotene + 4 Reduced ferredoxin + 2 H+ + 2 Oxygen <=> Zeaxanthin + 4 Oxidized ferredoxin + 2 H2O (R09747, EC 1.14.15.24). Catalysed by beta-carotene 3-hydroxylase: CWM47_15460.
  CoA <=> Acyl-carrier protein. CoA + Apo-[acyl-carrier protein] <=> Adenosine 3',5'-bisphosphate + Acyl-carrier protein (R01625, EC 2.7.8.-). Catalysed by 4'-phosphopantetheinyl transferase: CWM47_20010, CWM47_22860.
  Acyl-carrier protein <=> Pantetheine 4'-phosphate. Acyl-carrier protein + H2O <=> Pantetheine 4'-phosphate + Apo-[acyl-carrier protein] (R01623, EC 3.1.4.14). Catalysed by acyl carrier protein phosphodiesterase: CWM47_33885.
